"Aromatic amino acid biosynthesis, Phenylalanine, tyrosine and tryptophan biosynthesis" in an organism or community that the file does not name
Subsystem of iPfu, Genome-scale metabolic model of Pyrococcus furiosus Strain DSM 3638 (zhanglab/GEM-iPfu), a genome-scale metabolic model of an organism or community that the file does not name. It holds 17 reactions and 17 genes.

1. Anthranilate phosphoribosyltransferase (AnPRT) (R01073), EC 2.4.2.18
   Diphosphate + N-(5-Phospho-D-ribosyl)anthranilate ⇌ Anthranilate + 5-Phospho-alpha-D-ribose 1-diphosphate (PRPP)  (cytosol)
   Genes: PF1710
   Evidence: PMID 28781961
   Note: "Most of PRTs have been shown to utilize Mg2+ as divalent cation for enzyme activity. However, Salmonella typhimurium and P. carotovorum AnPRT enzymes have been found to utilize other metal ions, including Mn2+ and Co2+ in addition to Mg2+, for enzyme activity."

2. Archaeal shikimate kinase (SHK Kinase) (R02412), EC 2.7.1.71
   ATP + Shikimate (SHK) → ADP + Shikimate 3-phosphate  (cytosol)
   Genes: PF1694
   Evidence: PMID 11114929, 24602988
   Note: "archaea express a novel shikimate kinase family which, in contrast to its bacterial and eukaryotic counterpart, belongs to the GHMPkinase superfamily, has been reported in Methanocaldococcus jannaschii."

3. 3-phosphoshikimate 1-carboxyvinyltransferase (EPSP synthase) (R03460), EC 2.5.1.19
   Phosphoenolpyruvate (PEP) + Shikimate 3-phosphate ⇌ Phosphate + 5-Enolpyruvylshikimate 3-phosphate (EPSP)  (cytosol)
   Genes: PF1699
   Evidence: PMID 24602988

4. Chorismate synthase (CS) (R01714), EC 4.2.3.5
   5-Enolpyruvylshikimate 3-phosphate (EPSP) → Phosphate + Chorismate  (cytosol)
   Genes: PF1700
   Evidence: PMID 24602988

5. Anthranilate synthase (AS), Ammonia depedent (R00985), EC 4.1.3.27
   Ammonia + Chorismate → H2O + Pyruvate (Pyr) + Anthranilate  (cytosol)
   Genes: PF1709 and PF1708
   Evidence: PMID 11237738
   Note: "significant inhibition by L-tryptophan was observed in T.kodakarensis, which is distinct from previously reported ASs."

6. Anthranilate synthase (AS), Glutamine depedent (R00986), EC 4.1.3.27
   L-Glutamine (Gln-L) + Chorismate → Pyruvate (Pyr) + L-Glutamic acid (Glu-L) + Anthranilate  (cytosol)
   Genes: PF1709 and PF1708
   Evidence: PMID 11237738
   Note: "significant inhibition by L-tryptophan was observed in T.kodakarensis, which is distinct from previously reported ASs."

7. Monofunctional and thermalstable chorismate mutase (CM) (R01715), EC 5.4.99.5
   Chorismate ⇌ Prephenate  (cytosol)
   Genes: PF1701
   Evidence: PMID 9665711, 24602988

8. Monofunctional and thermalstable prephenate dehydratase (PDT) (R01373), EC 4.2.1.51
   Prephenate ⇌ H2O + CO2 + Phenylpyruvate  (cytosol)
   Genes: PF0291
   Evidence: PMID 17115705

9. Shikimate 5-dehydrogenase (SDH) (R02413), EC 1.1.1.25
   NADP + Shikimate (SHK) ⇌ NADPH + Proton (H+) + 3-Dehydroshikimate  (cytosol)
   Genes: PF1693
   Evidence: PMID 12906831

10. Archaeal 3-dehydroquinate dehydratase (DHQase) (R03084), EC 4.2.1.10
   3-Dehydroquinate (DHQ) ⇌ H2O + 3-Dehydroshikimate  (cytosol)
   Genes: PF1692
   Evidence: PMID 18931429, 21603259, 24602988
   Note: "archaeal DHQase have shorter helical regions than bacterial orthologs of known structure, based on literature (pmid:18931429)."

11. Phosphoribosyl anthranilate isomerase (PRAI) (R03509), EC 5.3.1.24
   N-(5-Phospho-D-ribosyl)anthranilate ⇌ 1-(2-Carboxyphenylamino)-1-deoxy-D-ribulose 5-phosphate  (cytosol)
   Genes: PF1707
   Evidence: PMID 23090397

12. Indoleglycerol phosphate synthase (InGPS) (R03508), EC 4.1.1.48
   1-(2-Carboxyphenylamino)-1-deoxy-D-ribulose 5-phosphate ⇌ H2O + CO2 + Indoleglycerol phosphate (IGP)  (cytosol)
   Genes: PF1711
   Evidence: PMID 30264228
   Note: "Thermal inactivation studies of recombinant PfInGPS at 100 C demonstrated that the protein was highly stable at this temperature with a half-life of 200 min. The half-lives of highly thermostable enzymes from bacteria and archaea are available in literature at 90 C, with the half-life less than 15 min."

13. Tryptophan synthase alpha subunit (TrpA) (R02340), EC 4.2.1.20
   Indoleglycerol phosphate (IGP) ⇌ Glyceraldehyde 3-phosphate (GAP) + Indole  (cytosol)
   Genes: PF1705
   Evidence: PMID 11118452, 12435500, 24835339
   Note: "a part of multi-step reaction (ec 4.2.1.20, see R02722, R02340+R00674); this part is only catalyzed by alpha subunit."

14. sedoheptulose-7-phosphate:D-glyceraldehyde-3-phosphate glycolaldehyde transferase, Transketolase (TK) (R01641), EC 2.2.1.1
   Glyceraldehyde 3-phosphate (GAP) + Sedoheptulose 7-phosphate ⇌ alpha-D-Ribose 5-phosphate (R5P) + D-Xylulose 5-phosphate  (cytosol)
   Genes: PF1689 and PF1688
   Evidence: PMID 24600042, 12921536, 24602988
   Note: "TPP-dependent enzyme (see R06863+R06861)"

15. beta-D-Fructose 6-phosphate:D-glyceraldehyde-3-phosphate glycolaldehyde transferase, Transketolase (TK) (R01830_zws), EC 2.2.1.1
   D-Fructose 6-phosphate (F6P) + Glyceraldehyde 3-phosphate (GAP) ⇌ D-Xylulose 5-phosphate + D-Erythrose 4-phosphate (E4P)  (cytosol)
   Genes: PF1689 and PF1688
   Evidence: PMID 24600042, 12921536, 24602988
   Note: "beta-D-Fructose 6-phosphate (C05345) change to generic D-Fructose 6-phosphate (C00085), to keep consistent as other reactions in the GEM"

16. 3-deoxy-D-arabino-heptulosonate 7-phosphate synthase (DAH7PS) (R01826), EC 2.5.1.54
   H2O + Phosphoenolpyruvate (PEP) + D-Erythrose 4-phosphate (E4P) → Phosphate + 2-Dehydro-3-deoxy-D-arabino-heptonate 7-phosphate (DAH7P)  (cytosol)
   Genes: PF1690
   Evidence: PMID 16142893, 24602988
   Note: "DAH7PS is situated at a critical regulatory checkpoint, at which pathway input can be efficiently modulated to respond to changes in the concentration of pathway outputs."

17. 3-Dehydroquinate synthase type II (DHQS) (R03083), EC 4.2.3.4
   2-Dehydro-3-deoxy-D-arabino-heptonate 7-phosphate (DAH7P) ⇌ Phosphate + 3-Dehydroquinate (DHQ)  (cytosol)
   Genes: PF1691
   Evidence: PMID 21603259, 24602988